One subsystem of P3_B4 (Mvgnu/glyclact), a genome-scale metabolic model of an organism or community that the file does not name: 22 reactions and 25 genes.
The model file names no subsystems; reactions are grouped by the subsystem or pathway that their identifiers have in BiGG, VMH, KEGG or MetaCyc, so a group may be only a fragment of its pathway.

1. Acyl CoA dehydrogenase  isobutyryl CoA, EC 1.3.99.2
   2 Isobutyryl-CoA + O2 → 2 2-Methylprop-2-enoyl-CoA + 2 H2O  (cytosol)
   Genes: IMMFLOJA_02965 or IMMFLOJA_03332 or IMMFLOJA_05282

2. Dihydroxy-acid dehydratase (2,3-dihydroxy-3-methylbutanoate), EC 4.2.1.9
   (R)-2,3-Dihydroxy-3-methylbutanoate → 3-Methyl-2-oxobutanoate + H2O  (cytosol)
   Genes: IMMFLOJA_00643

3. 2-isopropylmalate synthase, EC 2.3.3.13
   3-Methyl-2-oxobutanoate + Acetyl-CoA + H2O → 3-Carboxy-3-hydroxy-4-methylpentanoate + CoA + H+  (cytosol)
   Genes: IMMFLOJA_00186

4. 2-isopropylmalate hydratase, EC 4.2.1.33
   2-Isopropylmaleate + H2O ⇌ 3-Carboxy-3-hydroxy-4-methylpentanoate  (cytosol)
   Genes: IMMFLOJA_00188 or IMMFLOJA_00189 or (IMMFLOJA_00188 and IMMFLOJA_00189)

5. Valine dehydrogenase, EC 1.4.1.23, 1.4.1.9
   H2O + NAD+ + L-Valine ⇌ 3-Methyl-2-oxobutanoate + H+ + NADH + Ammonium  (cytosol)
   Genes: IMMFLOJA_01500

6. Valine transaminase, EC 2.6.1.42, 2.6.1.6
   2-Oxoglutarate + L-Valine ⇌ 3-Methyl-2-oxobutanoate + L-Glutamate  (cytosol)
   Genes: IMMFLOJA_00639 or IMMFLOJA_03331

7. Valine-pyruvate aminotransferase, EC 2.6.1.66
   3-Methyl-2-oxobutanoate + L-Alanine ⇌ Pyruvate + L-Valine  (cytosol)
   Genes: IMMFLOJA_05005

8. 2-aceto-2-hydroxybutanoate synthase, EC 2.2.1.6
   2-Oxobutanoate + H+ + Pyruvate → (S)-2-Aceto-2-hydroxybutanoate + CO2  (cytosol)
   Genes: IMMFLOJA_00640 or IMMFLOJA_00641 or IMMFLOJA_05698 or (IMMFLOJA_00183 and IMMFLOJA_00184)

9. Ketol-acid reductoisomerase (2-Acetolactate), EC 1.1.1.86
   (S)-2-Aceto-2-hydroxybutanoate + H+ + NADPH ⇌ (R)-2,3-Dihydroxy-3-methylpentanoate + NADP+  (cytosol)
   Genes: IMMFLOJA_00185 or IMMFLOJA_00642

10. Dihydroxy-acid dehydratase (2,3-dihydroxy-3-methylpentanoate), EC 4.2.1.9
   (R)-2,3-Dihydroxy-3-methylpentanoate → (S)-3-Methyl-2-oxopentanoate + H2O  (cytosol)
   Genes: IMMFLOJA_00643

11. Isoleucine transaminase, EC 2.6.1.42
   2-Oxoglutarate + L-Isoleucine ⇌ (S)-3-Methyl-2-oxopentanoate + L-Glutamate  (cytosol)
   Genes: IMMFLOJA_00639

12. Leucine transaminase, EC 2.6.1.42, 2.6.1.6, 2.6.1.67
   2-Oxoglutarate + L-Leucine ⇌ 4-Methyl-2-oxopentanoate + L-Glutamate  (cytosol)
   Genes: IMMFLOJA_00639

13. L leucine dehydrogenase, EC 1.4.1.9
   H2O + L-Leucine + NAD+ ⇌ 4-Methyl-2-oxopentanoate + H+ + NADH + Ammonium  (cytosol)
   Genes: IMMFLOJA_01500

14. Acetolactate synthase, EC 2.2.1.6
   H+ + 2 Pyruvate → (S)-2-Acetolactate + CO2  (cytosol)
   Genes: IMMFLOJA_00640 or IMMFLOJA_00641 or IMMFLOJA_05698 or (IMMFLOJA_00183 and IMMFLOJA_00184)

15. Ketol-acid reductoisomerase (2,3-dihydroxy-3-methylbutanoate), EC 1.1.1.383, 1.1.1.86
   (R)-2,3-Dihydroxy-3-methylbutanoate + NADP+ ⇌ (S)-2-Acetolactate + H+ + NADPH  (cytosol)
   Genes: IMMFLOJA_00185 or IMMFLOJA_00642

16. 3-hydroxyisobutyrate dehydrogenase, EC 1.1.1.35
   3-Hydroxy-2-methylpropanoate + NAD+ → H+ + (S)-Methylmalonate semialdehyde + NADH  (cytosol)
   Genes: IMMFLOJA_02284

17. 3-isopropylmalate dehydrogenase, EC 1.1.1.85
   3-Carboxy-2-hydroxy-4-methylpentanoate + NAD+ → 3-Carboxy-4-methyl-2-oxopentanoate + H+ + NADH  (cytosol)
   Genes: IMMFLOJA_00187

18. 2-Oxo-4-methyl-3-carboxypentanoate decarboxylation, EC 1.1.1.85
   3-Carboxy-4-methyl-2-oxopentanoate + H+ → 4-Methyl-2-oxopentanoate + CO2  (cytosol)
   Genes: none (spontaneous)

19. 3-isopropylmalate dehydratase, EC 4.2.1.33
   3-Carboxy-2-hydroxy-4-methylpentanoate ⇌ 2-Isopropylmaleate + H2O  (cytosol)
   Genes: IMMFLOJA_00188 and IMMFLOJA_00189

20. MB2CFO
   FAD + 2-methylbutanoyl-CoA → Trans-2-Methylbut-2-enoyl-CoA + FADH2 + 4 H+  (cytosol)
   Genes: IMMFLOJA_02713

21. Methylmalonate semialdehyde dehydrogenase, EC 1.2.1.27
   2-Methyl-3-oxopropanoate + CoA + NAD+ → CO2 + NADH + Propanoyl-CoA  (cytosol)
   Genes: IMMFLOJA_02285 or IMMFLOJA_04396

22. L-threonine deaminase, EC 4.3.1.19
   L-Threonine → 2-Oxobutanoate + Ammonium  (cytosol)
   Genes: IMMFLOJA_00644 or IMMFLOJA_03421

Subsystem: Valine, leucine, and isoleucine metabolism